# Cardiolipin Biosynthesis CL(10:0/a-15:0/i-16:0/i-19:0) (PW181506)

Organism: Homo sapiens
Category: Metabolic

## Summary
Cardiolipin (CL) is an important component of the inner mitochondrial membrane where it constitutes about 20% of the total lipid composition. It is essential for the optimal function of numerous enzymes that are involved in mitochondrial energy metabolism (Wikipedia). Cardiolipin biosynthesis occurs mainly in the mitochondria, but there also exists an alternative synthesis route for CDP-diacylglycerol that takes place in the endoplasmic reticulum. This second route may supplement this pathway. All membrane-localized enzymes are coloured dark green in the image. First, dihydroxyacetone phosphate (or glycerone phosphate) from glycolysis is used by the cytosolic enzyme glycerol-3-phosphate dehydrogenase [NAD(+)] to synthesize sn-glycerol 3-phosphate. Second, the mitochondrial outer membrane enzyme glycerol-3-phosphate acyltransferase esterifies an acyl-group to the sn-1 position of sn-glycerol 3-phosphate to form 1-acyl-sn-glycerol 3-phosphate (lysophosphatidic acid or LPA). Third, the enzyme 1-acyl-sn-glycerol-3-phosphate acyltransferase converts LPA into phosphatidic acid (PA or 1,2-diacyl-sn-glycerol 3-phosphate) by esterifying an acyl-group to the sn-2 position of the glycerol backbone. PA is then transferred to the inner mitochondrial membrane to continue cardiolipin synthesis. Fourth, magnesium-dependent phosphatidate cytidylyltransferase catalyzes the conversion of PA into CDP-diacylglycerol. Fifth, CDP-diacylglycerol--glycerol-3-phosphate 3-phosphatidyltransferase synthesizes phosphatidylglycerophosphate (PGP). Sixth, phosphatidylglycerophosphatase and protein-tyrosine phosphatase dephosphorylates PGP to form phosphatidylglycerol (PG). Last, cardiolipin synthase catalyzes the synthesis of cardiolipin by transferring a phosphatidyl group from a second CDP-diacylglycerol to PG. It requires a divalent metal cation cofactor.

## Reactions among these elements
1. Dihydroxyacetone phosphate + NADH => Glycerol 3-phosphate + NAD; catalyst: Glycerol-3-phosphate dehydrogenase [NAD(+)], cytoplasmic (GPD1)
2. Decanoyl-CoA + Glycerol 3-phosphate => Coenzyme A + LysoPA(10:0/0:0); catalyst: Glycerol-3-phosphate acyltransferase (GPAM), glycerol-3-phosphate acyltransferase
3. LysoPA(10:0/0:0) + Anteisopentadecanoyl-CoA => Coenzyme A + PA(10:0/a-15:0); catalyst: 1-Acyl-sn-glycerol-3-phosphate acyltransferase epsilon

## Proteins
Glycerol-3-phosphate dehydrogenase [NAD(+)], cytoplasmic (GPD1, P21695); 1-Acyl-sn-glycerol-3-phosphate acyltransferase epsilon (AGPAT5, Q9NUQ2); Phosphatidate cytidylyltransferase 2 (CDS2, O95674); CDP-diacylglycerol--glycerol-3-phosphate 3-phosphatidyltransferase, mitochondrial (PGS1, Q32NB8); Phosphatidylglycerophosphatase and protein-tyrosine phosphatase 1 (PTPMT1, Q8WUK0); Cardiolipin synthase (CRLS1, Q9UJA2); Glycerol-3-phosphate acyltransferase

## Genes in the diagram
GPAM

## Metabolites
Anteisopentadecanoyl-CoA; CDP-DG(i-16:0/i-19:0); Coenzyme A; Cytidine monophosphate; Cytidine triphosphate; Decanoyl-CoA; Dihydroxyacetone phosphate; Glycerol 3-phosphate; Hydrogen Ion; LysoPA(10:0/0:0); NAD; NADH; PA(10:0/a-15:0); PG(16:0/16:0); Phosphate; Pyrophosphate; Water

## References
PMID 16678169, PMID 21173190, PMID 22409430, PMID 16460752